Pathway: Butanoate metabolism - Lactobacillus delbrueckii subsp. bulgaricus 2038
KEGG pathway ldl00650
Organism: Lactobacillus delbrueckii subsp. bulgaricus 2038 (Prokaryotes > Bacteria > Bacilli > Lactobacillus)
Derived from the reference map by orthology, which does not show that the pathway is active here.
Class: Metabolism > Carbohydrate metabolism

Reactions
Acetyl-CoA <=> Acetoacetyl-CoA. 2 Acetyl-CoA <=> CoA + Acetoacetyl-CoA (R00238, EC 2.3.1.9). Catalysed by acetyl-CoA C-acetyltransferase: LBU_0748.
Acetoacetyl-CoA + Acetyl-CoA => (S)-3-Hydroxy-3-methylglutaryl-CoA. (S)-3-Hydroxy-3-methylglutaryl-CoA + CoA <=> Acetyl-CoA + H2O + Acetoacetyl-CoA (R01978, EC 2.3.3.10). Catalysed by hydroxymethylglutaryl-CoA synthase: LBU_0750.
Butanal => Butanoyl-CoA. Butanal + CoA + NAD+ <=> Butanoyl-CoA + NADH + H+ (R01172, EC 1.2.1.10). Catalysed by acetaldehyde dehydrogenase (acetylating): LBU_1457.
